model_Bpertussis_diamond_auto (BioSystemsUM/merlinv4_paper): Lysine degradation
Organism: an organism or community that the file does not name
8 reactions and 18 genes.

- 5-Aminopentanoate + 2-Oxoglutarate <=> L-Glutamate + 5-Oxopentanoate in the inside. 5-Aminopentanoate + 2-Oxoglutarate <=> 5-Oxopentanoate + L-Glutamate (EC 2.6.1.48), encoded by BP1977 or BP2298. KEGG R02274.
- NADP+ + Butanoyl-CoA <=> Crotonoyl-CoA + H+ + NADPH in the inside. Butanoyl-CoA + NADP+ <=> Crotonoyl-CoA + NADPH + H+ (EC 1.3.1.86), encoded by BP0777. KEGG R09738.
- Electron-transferring flavoprotein + Glutaryl-CoA <=> Crotonoyl-CoA + Reduced electron-transferring flavoprotein + CO2 in the inside. Glutaryl-CoA + Electron-transferring flavoprotein <=> Crotonoyl-CoA + Reduced electron-transferring flavoprotein + CO2 (EC 1.3.8.6), encoded by BP1537. KEGG R02488.
- (S)-3-Hydroxybutanoyl-CoA <=> H2O + Crotonoyl-CoA in the inside. (S)-3-Hydroxybutanoyl-CoA <=> Crotonoyl-CoA + H2O (EC 4.2.1.17), encoded by BP2677 or BP1782 or BP1808 or BP3198 or BP3277 or BP0309. KEGG R03026.
- H2O + NAD+ + 4-Trimethylammoniobutanal <=> H+ + NADH + 4-Trimethylammoniobutanoate in the inside. 4-Trimethylammoniobutanal + NAD+ + H2O <=> 4-Trimethylammoniobutanoate + NADH + H+ (EC 1.2.1.47, 1.2.1.3), encoded by BP0465 or BP2157 or BP2303. KEGG R03283.
- NAD+ + (S)-3-Hydroxybutanoyl-CoA <=> H+ + Acetoacetyl-CoA + NADH in the inside. (S)-3-Hydroxybutanoyl-CoA + NAD+ <=> Acetoacetyl-CoA + NADH + H+ (EC 1.1.1.35), encoded by BP2770. KEGG R01975.
- L-Pipecolate + NADP+ <=> H+ + NADPH + Delta1-Piperideine-2-carboxylate in the inside. L-Pipecolate + NADP+ <=> Delta1-Piperideine-2-carboxylate + NADPH + H+ (EC 1.5.1.21, 1.5.1.1), encoded by BP0379 or BP2780 or BP2521. KEGG R02203.
- NAD+ + 2-Oxoadipate + CoA <=> H+ + NADH + Glutaryl-CoA + CO2 in the inside. 2-Oxoadipate + CoA + NAD+ <=> Glutaryl-CoA + CO2 + NADH + H+ (EC 1.2.4.2, 2.3.1.61, 1.8.1.4), encoded by BP1729. KEGG R01933.